Beta oxidation of odd-chain fatty acids (mitochondrial) in Homo sapiens
Subsystem of blankName (saracardoso/Metabolic_Models), a genome-scale metabolic model of Homo sapiens. It holds 38 reactions and 12 genes.

- FAD + heneicosanoyl-CoA => (2E)-heneicosenoyl-CoA + FADH2 in the mitochondria. MAR03170 (EC 1.3.8.7, 1.3.8.8, 1.3.8.9, 1.3.99.-), encoded by ACADVL or ACADL or ACADM or ACAD9.
- (2E)-heneicosenoyl-CoA + H2O => 3-hydroxyheneicosanoyl-CoA in the mitochondria. MAR03171 (EC 4.2.1.17), encoded by HADHA and EHHADH and ECHS1.
- 3-hydroxyheneicosanoyl-CoA + NAD+ => 3-oxoheneicosanoyl-CoA + H+ + NADH in the mitochondria. MAR03172 (EC 1.1.1.35, 1.1.1.211), encoded by HSD17B10 and HADHA and HADH.
- 3-oxoheneicosanoyl-CoA + CoA => acetyl-CoA + nonadecanoyl-CoA in the mitochondria. MAR03173 (EC 2.3.1.16, 1.1.1.211), encoded by HADHA and HADHB and ACAA2.
- FAD + nonadecanoyl-CoA => (2E)-nonadecenoyl-CoA + FADH2 in the mitochondria. MAR03174 (EC 1.3.8.7, 1.3.8.8, 1.3.8.9, 1.3.99.-), encoded by ACADVL or ACADL or ACADM or ACAD9.
- (2E)-nonadecenoyl-CoA + H2O => 3-hydroxynonadecanoyl-CoA in the mitochondria. MAR03175 (EC 4.2.1.17), encoded by HADHA and EHHADH and ECHS1.
- 3-hydroxynonadecanoyl-CoA + NAD+ => 3-oxononadecanoyl-CoA + H+ + NADH in the mitochondria. MAR03176 (EC 1.1.1.35, 1.1.1.211), encoded by HSD17B10 and HADHA and HADH.
- 3-oxononadecanoyl-CoA + CoA => acetyl-CoA + heptadecanoyl-CoA in the mitochondria. MAR03177 (EC 2.3.1.16, 1.1.1.211), encoded by HADHA and HADHB and ACAA2.
- FAD + heptadecanoyl-CoA => (2E)-heptadecenoyl-CoA + FADH2 in the mitochondria. MAR03178 (EC 1.3.8.7, 1.3.8.8, 1.3.8.9, 1.3.99.-), encoded by ACADVL or ACADL or ACADM or ACAD9.
- (2E)-heptadecenoyl-CoA + H2O => 3-hydroxyheptadecanoyl-CoA in the mitochondria. MAR03179 (EC 4.2.1.17), encoded by HADHA and EHHADH and ECHS1.
- 3-hydroxyheptadecanoyl-CoA + NAD+ => 3-oxoheptadecanoyl-CoA + H+ + NADH in the mitochondria. MAR03180 (EC 1.1.1.35, 1.1.1.211), encoded by HSD17B10 and HADHA and HADH.
- 3-oxoheptadecanoyl-CoA + CoA => acetyl-CoA + pentadecanoyl-CoA in the mitochondria. MAR03181 (EC 2.3.1.16, 1.1.1.211), encoded by HADHA and HADHB and ACAA2.
- FAD + pentadecanoyl-CoA => (2E)-pentadecenoyl-CoA + FADH2 in the mitochondria. MAR03182 (EC 1.3.8.7, 1.3.8.8, 1.3.8.9, 1.3.99.-), encoded by ACADVL or ACADL or ACADM or ACAD9.
- (2E)-pentadecenoyl-CoA + H2O => 3-hydroxypentadecanoyl-CoA in the mitochondria. MAR03183 (EC 4.2.1.17), encoded by HADHA and EHHADH and ECHS1.
- 3-hydroxypentadecanoyl-CoA + NAD+ => 3-oxopentadecanoyl-CoA + H+ + NADH in the mitochondria. MAR03184 (EC 1.1.1.35, 1.1.1.211), encoded by HSD17B10 and HADHA and HADH.
- 3-oxopentadecanoyl-CoA + CoA => acetyl-CoA + tridecanoyl-CoA in the mitochondria. MAR03185 (EC 2.3.1.16, 1.1.1.211), encoded by HADHA and HADHB and ACAA2.
- FAD + tridecanoyl-CoA => (2E)-tridecenoyl-CoA + FADH2 in the mitochondria. MAR03186 (EC 1.3.8.7, 1.3.8.8, 1.3.8.9, 1.3.99.-), encoded by ACADVL or ACADL or ACADM or ACAD9.
- (2E)-tridecenoyl-CoA + H2O => 3-hydroxytridecanoyl-CoA in the mitochondria. MAR03187 (EC 4.2.1.17), encoded by HADHA and EHHADH and ECHS1.
- 3-hydroxytridecanoyl-CoA + NAD+ => 3-oxotridecanoyl-CoA + H+ + NADH in the mitochondria. MAR03188 (EC 1.1.1.35, 1.1.1.211), encoded by HSD17B10 and HADHA and HADH.
- 3-oxotridecanoyl-CoA + CoA => acetyl-CoA + undecanoyl-CoA in the mitochondria. MAR03189 (EC 2.3.1.16, 1.1.1.211), encoded by HADHA and HADHB and ACAA2.
- FAD + undecanoyl-CoA => (2E)-undecenoyl-CoA + FADH2 in the mitochondria. MAR03190 (EC 1.3.8.7, 1.3.99.-), encoded by ACADM or ACAD9.
- (2E)-undecenoyl-CoA + H2O => 3-hydroxyundecanoyl-CoA in the mitochondria. MAR03191 (EC 4.2.1.17), encoded by HADHA and EHHADH and ECHS1.
- 3-hydroxyundecanoyl-CoA + NAD+ => 3-oxoundecanoyl-CoA + H+ + NADH in the mitochondria. MAR03192 (EC 1.1.1.35, 1.1.1.211), encoded by HSD17B10 and HADHA and HADH.
- 3-oxoundecanoyl-CoA + CoA => acetyl-CoA + nonanoyl-CoA in the mitochondria. MAR03193 (EC 2.3.1.16, 1.1.1.211), encoded by HADHA and HADHB and ACAA2.
- FAD + nonanoyl-CoA => (2E)-nonenoyl-CoA + FADH2 in the mitochondria. MAR03194 (EC 1.3.8.7, 1.3.99.-), encoded by ACADM or ACAD9.
- (2E)-nonenoyl-CoA + H2O => 3-hydroxynonanoyl-CoA in the mitochondria. MAR03195 (EC 4.2.1.17), encoded by HADHA and EHHADH and ECHS1.
- 3-hydroxynonanoyl-CoA + NAD+ => 3-oxononanoyl-CoA + H+ + NADH in the mitochondria. MAR03196 (EC 1.1.1.35, 1.1.1.211), encoded by HSD17B10 and HADHA and HADH.
- 3-oxononanoyl-CoA + CoA => acetyl-CoA + heptanoyl-CoA in the mitochondria. MAR03197 (EC 2.3.1.16, 1.1.1.211), encoded by HADHA and HADHB and ACAA2.
- FAD + heptanoyl-CoA => (2E)-heptenoyl-CoA + FADH2 in the mitochondria. MAR03198 (EC 1.3.8.7, 1.3.99.-), encoded by ACADM or ACAD9.
- (2E)-heptenoyl-CoA + H2O => 3-hydroxyheptanoyl-CoA in the mitochondria. MAR03199 (EC 4.2.1.17), encoded by HADHA and EHHADH and ECHS1.
- 3-hydroxyheptanoyl-CoA + NAD+ => 3-oxoheptanoyl-CoA + H+ + NADH in the mitochondria. MAR03200 (EC 1.1.1.35, 1.1.1.211), encoded by HSD17B10 and HADHA and HADH.
- 3-oxoheptanoyl-CoA + CoA => acetyl-CoA + pentanoyl-CoA in the mitochondria. MAR03201 (EC 2.3.1.16, 1.1.1.211), encoded by HADHA and HADHB and ACAA2.
- FAD + pentanoyl-CoA => (2E)-pentenoyl-CoA + FADH2 in the mitochondria. MAR03202 (EC 1.3.8.5), encoded by ACADSB.
- (2E)-pentenoyl-CoA + H2O => 3-hydroxypentanoyl-CoA in the mitochondria. MAR03203 (EC 4.2.1.17), encoded by HADHA and EHHADH and ECHS1.
- 3-hydroxypentanoyl-CoA + NAD+ => 3-oxopentanoyl-CoA + H+ + NADH in the mitochondria. MAR03204 (EC 1.1.1.35, 1.1.1.211), encoded by HSD17B10 and HADHA and HADH.
- 3-oxopentanoyl-CoA + CoA => acetyl-CoA + propanoyl-CoA in the mitochondria. MAR03205 (EC 2.3.1.16, 1.1.1.211), encoded by HADHA and HADHB and ACAA2.
- (10Z)-heptadecenoyl-CoA + 7 CoA + 6 FAD + 7 H2O + 7 NAD+ => 7 acetyl-CoA + 6 FADH2 + 7 H+ + 7 NADH + propanoyl-CoA in the mitochondria. MAR03396, no gene assigned.
- 9-heptadecenoyl-CoA + 7 CoA + 6 FAD + 7 H2O + 7 NAD+ => 7 acetyl-CoA + 6 FADH2 + 7 H+ + 7 NADH + propanoyl-CoA in the mitochondria. MAR03397, no gene assigned.

Genes: ACADVL, ACADL, ACADM, ACAD9, HADHA, EHHADH, ECHS1, HSD17B10, HADH, HADHB, ACAA2, ACADSB